AGORA2 Escherichia coli P0298942 7: Biotin metabolism
Organism: Escherichia coli P0298942 7
17 reactions and 9 genes.

1. 8-amino-7-oxononanoate synthase (AOXSr), EC 2.3.1.47
   L-alanine + proton + Pimeloyl-CoA ⇌ 8-Amino-7-oxononanoate + Carbon dioxide + Coenzyme A  (cytosol)
   MetaNetX MNXR733

2. adenosylmethionine-8-amino-7-oxononanoate transaminase (AMAOTr), EC 2.6.1.62
   8-Amino-7-oxononanoate + S-Adenosyl-L-methionine ⇌ S-Adenosyl-4-methylthio-2-oxobutanoate + 7,8-Diaminononanoate  (cytosol)
   Genes: 1116144.3.820.peg
   MetaNetX MNXR700

3. dethiobiotin synthase (DBTS), EC 6.3.3.3
   ATP + Carbon dioxide + 7,8-Diaminononanoate → ADP + Dethiobiotin + 3 proton + hydrogenphosphate  (cytosol)
   Genes: 1116144.3.1706.peg or 1116144.3.824.peg
   MetaNetX MNXR1455

4. Biotin synthase (BTS4), EC 2.8.1.6
   S-Adenosyl-L-methionine + Dethiobiotin + Sulfur → Biotin + 5-Deoxyadenosine + proton + L-methionine  (cytosol)
   Genes: 1116144.3.821.peg
   MetaNetX MNXR81823

5. Biotin sulfoxide reductase (BSORx), EC 1.-.-.-
   d-biotin d-sulfoxide + proton + Nicotinamide adenine dinucleotide - reduced → Biotin + Water + Nicotinamide adenine dinucleotide  (cytosol)
   Genes: ECP02989427_RS18990
   MetaNetX MNXR26767

6. Biotin sulfoxide reductase (BSORy), EC 1.-.-.-
   d-biotin d-sulfoxide + proton + Nicotinamide adenine dinucleotide phosphate - reduced → Biotin + Water + Nicotinamide adenine dinucleotide phosphate  (cytosol)
   Genes: ECP02989427_RS18990
   MetaNetX MNXR26768

7. biotin-carboxyl-carrier-protein:carbon-dioxide ligase (ADP-forming) (BTNCLi)
   Holocarboxylase (biotin covalent bound to Lys residue of apoC) + ATP + Bicarbonate → ADP + Carboxybiotin-carboxyl-carrier protein + proton + hydrogenphosphate  (cytosol)
   Genes: ECP02989427_RS21435 and unknown gene and ECP02989427_RS17740 and ECP02989427_RS17735

8. Malonyl-CoA methyltransferase BioC (MALCOAMT), EC 2.1.1.197
   S-Adenosyl-L-methionine + Malonyl-CoA → S-Adenosyl-L-homocysteine + Malonyl-CoA methyl ester  (cytosol)

9. Malonyl-CoA condensation catalyzed by FabH (MALCOACD)
   proton + Malonyl-[acyl-carrier protein] + Malonyl-CoA methyl ester → 3-ketoglutaryl-ACP methyl ester + Carbon dioxide + Coenzyme A  (cytosol)

10. 3-ketoacyl-ACP-reductase (FabG) (3OAACPR1)
   3-ketoglutaryl-ACP methyl ester + proton + Nicotinamide adenine dinucleotide phosphate - reduced → 3-hydroxyglutaryl-ACP methyl ester + Nicotinamide adenine dinucleotide phosphate  (cytosol)

11. 3-hydroxyacyl-ACP-dehydratase (FabZ) (3HACPR1)
   3-hydroxyglutaryl-ACP methyl ester → Enoylglutaryl-ACP methyl ester + Water  (cytosol)

12. Enoyl-ACP-reductase (FabI) (EACPR1)
   Enoylglutaryl-ACP methyl ester + proton + Nicotinamide adenine dinucleotide phosphate - reduced → Glutaryl-ACP methyl ester + Nicotinamide adenine dinucleotide phosphate  (cytosol)

13. Glutaryl-ACP condensation catalyzed by FabB or FabF (GACPCD)
   Glutaryl-ACP methyl ester + proton + Malonyl-[acyl-carrier protein] → 3-ketopimeloyl-ACP methyl ester + acyl carrier protein + Carbon dioxide  (cytosol)

14. 3-ketoacyl-ACP-reductase (FabG) (3OAACPR2)
   3-ketopimeloyl-ACP methyl ester + proton + Nicotinamide adenine dinucleotide phosphate - reduced → 3-hydroxypimeloyl-ACP methyl ester + Nicotinamide adenine dinucleotide phosphate  (cytosol)

15. 3-hydroxyacyl-ACP-dehydratase (FabZ) (3HACPR2)
   3-hydroxypimeloyl-ACP methyl ester → Enoylpimeloyl-ACP methyl ester + Water  (cytosol)

16. Enoyl-ACP-reductase (FabI) (EACPR2)
   Enoylpimeloyl-ACP methyl ester + proton + Nicotinamide adenine dinucleotide phosphate - reduced → Nicotinamide adenine dinucleotide phosphate + Pimeloyl-ACP methyl ester  (cytosol)

17. Cleavage of ester from pimeloyl-ACP methyl ester (BioH) (PMACPME), EC 3.1.1.85
   Water + Pimeloyl-ACP methyl ester → proton + methanol + Pimeloyl-ACP  (cytosol)
   Genes: 1116144.3.3613_4.peg